ModelinRefCondition_cys_L_c (bgoli/cbmpy-dev): genome-scale metabolic model of an organism or community that the file does not name
File ModelinRefCondition_cys_L_c.xml in the GitHub repository bgoli/cbmpy-dev.
Model "FAMESynFBAModel_5a03c09ddb57799ed03435916b9114e0" (cbmpy_fbc_model) generated with CBMPy (0.7.3.346) on Sun, 09 Oct 2016 21:54:25.

The model has 905 reactions, 817 metabolites and 0 genes. Metabolites by compartment: cytosol 696, periplasm 59, extracellular space 52, thylakoid lumen 10.
The model file names no subsystems; reactions are grouped by the subsystem or pathway that their identifiers have in BiGG, VMH, KEGG or MetaCyc, so a group may be only a fragment of its pathway.

Subsystems (reactions, genes):
- Cell Envelope Biosynthesis: 70, 0
- Cofactor and Prosthetic Group Biosynthesis: 67, 0
- Exchange and demand reactions: 61, 0
- Reactions with no subsystem: 47, 0
- Transport, Outer Membrane Porin: 44, 0
- Nucleotide Salvage Pathway: 40, 0
- Transport: 35, 0
- Arginine and proline metabolism: 34, 0
- Fatty acid biosynthesis: 30, 0
- Glycerophospholipid metabolism: 24, 0
- Transport, Inner Membrane: 23, 0
- Galactolipids metabolism: 23, 0
- Glycolysis / Gluconeogenesis: 22, 0
- Alternate Carbon Metabolism: 19, 0
- Tyrosine, Tryptophan, and Phenylalanine Metabolism: 19, 0
- tRNA charging: 19, 0
- Porphyrin and chlorophyll metabolism: 19, 0
- Purine and Pyrimidine Biosynthesis: 17, 0
- Oxidative Phosphorylation: 16, 0
- Valine, leucine, and isoleucine metabolism: 14, 0
- Carotenoid biosynthesis: 13, 0
- Pentose phosphate pathway: 12, 0
- Folate Metabolism: 12, 0
- Photosynthesis: 11, 0
- Inorganic Ion Transport and Metabolism: 11, 0
- Sulfolipid Biosynthesis: 10, 0
- Histidine metabolism: 10, 0
- Threonine and Lysine Metabolism: 10, 0
- Citric Acid Cycle: 7, 0
- Ubiquinone and other pterpenoids biosynthesis: 7, 0
- Alanine and Aspartate Metabolism: 6, 0
- Cysteine Metabolism: 6, 0
- Glutamate metabolism: 6, 0
- Lipopolysaccharide Biosynthesis / Recycling: 5, 0
- Pyruvate metabolism: 5, 0
- Glyoxylate and dicarboxylate metabolism: 5, 0
- Nitrogen metabolism: 5, 0
- Methionine Metabolism: 5, 0
- Vitamins and Cofactor Biosynthesis: 4, 0
- Riboflavin metabolism: 3, 0
- Starch and sucrose metabolism: 3, 0
- Fructose and mannose metabolism: 3, 0
- Terpenoid backbone biosynthesis: 3, 0
- Methylglyoxal Metabolism: 3, 0
- Anaplerotic Reactions: 3, 0
- Membrane Lipid Metabolism: 3, 0
- Peptidoglycan biosynthesis: 2, 0
- Vitamin B6 metabolism: 2, 0
- Butanoate metabolism: 2, 0
- Glyoxylate Metabolism: 2, 0
- Cofactor biosynthesis: Vitamin B12: 2, 0
- Heme Degradation: 2, 0
- PHB byosynthesis: 2, 0
- Nucleotides: 2, 0
- cyanophycin metabolism: 2, 0
- Central Metabolism: 2, 0
- Steroid biosynthesis: 2, 0
- Purine metabolism: 2, 0
- NAD Metabolism: 2, 0
- Pyrimidine metabolism: 2, 0
- Gluconeogenesis: 2, 0
- Glycine, serine, alanine, and threonine metabolism: 2, 0
- Polyprenyl Metabolism: 2, 0
- Glycogen and sucrose metabolism: 2, 0
- Tyrosine metabolism: 2, 0
- Folate biosynthesis: 2, 0
- Galactose metabolism: 2, 0
- Glutathione metabolism: 2, 0
- Glycine and Serine Metabolism: 2, 0
- Purine synthesis: 2, 0
- Transport: Thylakoid Membrane: 2, 0
- Nucleotide Metabolism: 1, 0
- Tetrahydrobiopterin: 1, 0
- ROS Detoxification: 1, 0
- Respiration: 1, 0
- Carbon fixation: 1, 0
- TCA cycle: 1, 0
- Amino Acid Metabolism: 1, 0
- Sulfur Cysteine and methionine metabolism: 1, 0
- Sterol Metabolism: 1, 0
- beta-Alanine metabolism: 1, 0
- Pyridoxine Metabolism: 1, 0
- Hydrogen production: 1, 0
- Phenylalanine metabolism: 1, 0
- Transport, Outer Membrane: 1, 0
- Cholesterol metabolism: 1, 0
- Thiamin Biosynthesis: 1, 0
- Thiamine metabolism: 1, 0
- CoA Biosynthesis: 1, 0
- Transport, extracellular: 1, 0
- Urea cycle/amino group metabolism: 1, 0
- Calvin cycle/Pentose phosphate pathway: 1, 0
- Biomass and maintenance functions: 1, 0
- IMP Biosynthesis: 1, 0
- Transport, ABC system: 1, 0
- Vitamin B12 metabolism: 1, 0
- COA SYNTHESIS: 1, 0
- Tryptophan metabolism: 1, 0
- Peptidoglycan Metabolism: 1, 0
- Cofactor and Prosthetic Group Biosynthesis, Porphyrin and Chlorophyll Metabolism: 1, 0
- Heme synthesis: 1, 0
- Inositol phosphate metabolism: 1, 0
- Terpenoid Biosynthesis: 1, 0
- Phenylalanine, tyrosine and tryptophan biosynthesis: 1, 0
- Glycerolipid metabolism: 1, 0
- Phylloquinone biosynthesis: 1, 0
- Glycine, serine and threonine metabolism: 1, 0
- Methionine and cysteine metabolism: 1, 0
- UREA CYCLE: 1, 0
- Photorespiration/Glyoxylate Degredation: 1, 0
- Aminosugar metabolism: 1, 0
- Carbohydrate Metabolism: 1, 0

Biomass reaction BiomassLipid: 0.13211 Digalactosyl-diacylglycerol(n-C16) + 0.009757 Digalactosyl-diacylglycerol(n-C16_1) + 0.00226 Digalactosyl-diacylglycerol(n-C18_0) + 0.002953 Digalactosyl-diacylglycerol(n-C18_1) + 0.002953 Digalactosyl-diacylglycerol(n-C18_1) + 0.033727 Digalactosyl-diacylglycerol(n-C18_2) + 0.073361 Digalactosyl-diacylglycerol(n-C18_3) + 0.000963 Digalactosyl-diacylglycerol(n-C18_3) + 0.00398 Digalactosyl-diacylglycerol(n-C18_4) + 0.192938 1,2-Diacyl-3-beta-D-galactosyl-sn-glycerol (n-C16) + 0.01123 1,2-Diacyl-3-beta-D-galactosyl-sn-glycerol (n-C16_1) + 0.000497 1,2-Diacyl-3-beta-D-galactosyl-sn-glycerol (n-C18_0) + 0.004602 1,2-Diacyl-3-beta-D-galactosyl-sn-glycerol (n-C18_1) + 0.004602 1,2-Diacyl-3-beta-D-galactosyl-sn-glycerol (n-C18_1) + 0.061434 1,2-Diacyl-3-beta-D-galactosyl-sn-glycerol (n-C18_2) + 0.091587 1,2-Diacyl-3-beta-D-galactosyl-sn-glycerol (n-C18_3) + 0.00046 1,2-Diacyl-3-beta-D-galactosyl-sn-glycerol (n-C18_3) + 0.002761 1,2-Diacyl-3-beta-D-galactosyl-sn-glycerol (n-C18_4) + 0.05087 Phosphatidylglycerol (dihexadecanoyl, n-C16_0) + 0.000867 Phosphatidylglycerol (dihexadec-9-enoyl, n-C16_1) + 0.001744 Phosphatidylglycerol (dioctadecanoyl, n-C18_0) + 0.003246 Phosphatidylglycerol (dioctadec-9-enoyl, n-C18_1) + 0.003246 Phosphatidylglycerol (dioctadec-enoyl, n-C18_1) + 0.032967 Phosphatidylglycerol (dioctadec-9-12-dienoyl, n-C18_2) + 6e-06 Phosphatidylglycerol (dioctadec-6-9-12-trienoyl, n-C18_3) + 0.008236 Phosphatidylglycerol (dioctadec-9-12-15-trienoyl, n-C18_3) + 6e-06 Phosphatidylglycerol (dioctadec-6-9-12-15-tetraenoyl, n-C18_4) + 0.151958 Sulfoquinovosyldiacylglycerol (n-C16_0) + 0.017555 Sulfoquinovosyldiacylglycerol (n-C16_1) + 0.003336 Sulfoquinovosyldiacylglycerol (n-C18_0) + 0.01952 Sulfoquinovosyldiacylglycerol (n-C18_1) + 0.01952 Sulfoquinovosyldiacylglycerol (n-C18_1) + 0.051887 Sulfoquinovosyldiacylglycerol (n-C18_2) + 0.001606 Sulfoquinovosyldiacylglycerol (n-C18_3) + 0.002224 Sulfoquinovosyldiacylglycerol (n-C18_3) + 6e-06 Sulfoquinovosyldiacylglycerol (n-C18_4) => Biomass Lipid

Biomass reaction BiomassProtein: 0.0849442 L-Alanine + 0.050423 L-Arginine + 0.0405602 L-Asparagine + 0.050323 L-Aspartate + 0.00996374 L-Cysteine + 0.0556556 L-Glutamine + 0.0605881 L-Glutamate + 0.0738726 Glycine + 0.018619 L-Histidine + 0.0628011 L-Isoleucine + 0.114131 L-Leucine + 0.0418688 L-Lysine + 0.0196255 L-Methionine + 0.040158 L-Phenylalanine + 0.0513274 L-Proline + 0.0580707 L-Serine + 0.0549512 L-Threonine + 0.0154991 L-Tryptophan + 0.0291865 L-Tyrosine + 0.0674315 L-Valine + 4.32 ATP + 4.32 H2O => 4.32 ADP + 4.32 Phosphate + 4.32 H+ + Biomass Protein